One subsystem of 1735.14 (emmamglass/ProbioticsAndWomensHealth), a genome-scale metabolic model of Holdemanella biformis: 5 reactions and 8 genes.
The model file names no subsystems; reactions are grouped by the subsystem or pathway that their identifiers have in BiGG, VMH, KEGG or MetaCyc, so a group may be only a fragment of its pathway.
Gene identifiers with a prefix, such as vpn:A21D_00400, appear to be sequence matches in KEGG and can belong to other species.

reaction | equation | compartment | EC | gene rule | PMID
Phosphoglycolate Phosphatase, Glyoxysomal | 2-Phosphoglycolate + H2O => Glycolate + Phosphate | cytosol | 3.1.3.18 | vpn:A21D_00400 or bpb:bpr_I0670 or absi:A9CBEGH2_03010 | -
Oxalate Decarboxylase | Oxalate + H+ => CO2 + Formate | cytosol | 4.1.1.2 | bsu:BSU33240 | -
Nad+ Oxidoreductase | NAD + Formate => NADH + CO2 | cytosol | 1.17.1.9, 1.2.1.2 | mff:MFFC18_30690 or aarg:Aargi30884_14230 | -
Formyltetrahydrofolate Hydrolase | H2O + 10-Formyltetrahydrofolate <=> Formate + H+ + Tetrahydrofolate | cytosol | 3.5.1.10 | tbh:Tbon_13540 | -
1,2-Ethanediol:Nad+ Oxidoreductase | 1,2-Ethanediol + NAD <=> Glycolaldehyde + NADH + H+ | cytosol | 1.1.1.77 | aarg:Aargi30884_18520 | -

Subsystem: Glyoxylate and dicarboxylate metabolism